Transport, ER to ER membrane in Yarrowia lipolytica
Subsystem of Genome-scale model of Yarrowia lipolytica W29 (yhong075-sketch/iyali26_gem), a genome-scale metabolic model of Yarrowia lipolytica. It holds 6 reactions.

- lignoceric acid [endosomal membrane] <-> lignoceric acid [endoplasmic reticulum]. lignoceric acid transport, ER membrane-ER, no gene assigned.
- cerotic acid [endosomal membrane] <-> cerotic acid [endoplasmic reticulum]. cerotic acid transport, ER membrane-ER, no gene assigned.
- ergosterol [endoplasmic reticulum] <-> ergosterol [endosomal membrane]. ergosterol transport, ER-ER membrane, no gene assigned.
- phosphate [endoplasmic reticulum] -> phosphate [endosomal membrane]. phosphate transport, ER-ER membrane, no gene assigned.
- phosphatidylethanolamine [endosomal membrane] <-> phosphatidylethanolamine [endoplasmic reticulum]. phosphatidylethanolamine transport, ER membrane-ER, no gene assigned.
- diglyceride [endoplasmic reticulum] <-> diglyceride [endosomal membrane]. diglyceride transport, ER-ER membrane, no gene assigned.